One subsystem of 1261067.4 (emmamglass/bacterialvaginosis_interactions), a genome-scale metabolic model of Gardnerella vaginalis JCP8151A: 4 reactions and 2 genes.
The model file names no subsystems; reactions are grouped by the subsystem or pathway that their identifiers have in BiGG, VMH, KEGG or MetaCyc, so a group may be only a fragment of its pathway.
Gene identifiers with a prefix, such as abs:AZOBR_p1130155, appear to be sequence matches in KEGG and can belong to other species.

1. 4-Glutathionyl Cyclophosphamide Hydrolase, EC 2.5.1.18
   Aldophosphamide + GSH <=> 4-Glutathionyl cyclophosphamide + H2O  (cytosol)
   Genes: abs:AZOBR_p1130155

2. 2-phenyl-1,3-propanediol monocarbamate:NAD+ oxidoreductase, EC 1.1.1.1
   2-Phenyl-1,3-propanediol monocarbamate + NAD <=> 3-Carbamoyl-2-phenylpropionaldehyde + NADH + H+  (cytosol)
   Genes: gvg:HMPREF0421_20841

3. 4-hydroxy-5-phenyltetrahydro-1,3-oxazin-2-one:NAD+ oxidoreductase, EC 1.1.1.1
   4-Hydroxy-5-phenyltetrahydro-1,3-oxazin-2-one + NAD => 5-Phenyl-1,3-oxazinane-2,4-dione + NADH + H+  (cytosol)
   Genes: gvg:HMPREF0421_20841

4. alcophosphamide:NAD+ oxidoreductase, EC 1.1.1.1
   NADH + H+ + Aldophosphamide <=> Alcophosphamide + NAD  (cytosol)
   Genes: gvg:HMPREF0421_20841

Genes: abs:AZOBR_p1130155, gvg:HMPREF0421_20841

Subsystem: Drug metabolism - cytochrome P450